AGORA2 Clostridioides difficile 70 100 2010: Glutamate metabolism
Organism: Clostridioides difficile 70 100 2010
11 reactions and 14 genes.

- D-Glutamate <-> 5-Oxo-D-proline + H2O in the cytosol. D-Glutamate hydro-lyase (cyclizing), encoded by HMPREF9945_RS04700.
- D-Glutamate <-> L-glutamate in the cytosol. glutamate racemase (EC 5.1.1.3), encoded by 1002369.4.590.peg.
- 2-Oxoglutarate + L-alanine <-> L-glutamate + Pyruvate in the cytosol. L-Alanine Transaminase (EC 2.6.1.2), encoded by 1002369.4.2318.peg.
- ATP + L-glutamate + H+ <-> ADP + L-Glutamyl 1-phosphate in the cytosol. ATP:L-glutamate 1-phosphotransferase, encoded by KNZ77_RS15745 or HMPREF9945_RS16550.
- ATP + L-glutamate + Ammonium -> ADP + L-glutamine + H+ + phosphate in the cytosol. Glutamine Synthetase (EC 6.3.1.2), encoded by 1002369.4.2323_20.peg.
- L-glutamine + H2O -> L-glutamate + Ammonium in the cytosol. glutaminase (EC 1.4.1.13, 1.4.7.1, 3.5.1.2, 3.5.1.38, 4.3.3.6, 6.3.4.2, 6.3.5.2, 6.3.5.4, 6.3.5.5), encoded by 1002369.4.2514.peg.
- L-glutamate + H+ -> 4-Aminobutanoate + CO2 in the cytosol. Glutamate Decarboxylase (EC 4.1.1.15), encoded by HMPREF9945_RS09455 or KNZ77_RS04770 or KNZ77_RS17865.
- 4-Aminobutanoate + 2-Oxoglutarate -> L-glutamate + Succinic semialdehyde in the cytosol. 4-aminobutyrate transaminase (EC 2.6.1.19), no gene assigned.
- 2 L-glutamate + NADP+ <-> 2-Oxoglutarate + L-glutamine + H+ + NADPH in the cytosol. L-Glutamate:NADP+ oxidoreductase (transaminating) (EC 1.4.1.13), encoded by unknown gene and (HMPREF9945_RS10365 or HMPREF9945_RS09170).
- 2-Oxoglutarate + L-glutamine + H+ + NADH -> 2 L-glutamate + NAD+ in the cytosol. glutamate synthase (NADH2) (EC 1.4.1.13), encoded by 1002369.4.1521_1.peg or 1002369.4.1768_1.peg.
- 1-Pyrroline-5-carboxylate + 2 H2O + NAD+ -> L-glutamate + H+ + NADH in the cytosol. 1-pyrroline-5-carboxylate dehydrogenase (EC 1.5.1.12), no gene assigned.